One subsystem of Path2Models BMID000000142705, a genome-scale metabolic model of Bifidobacterium longum subsp. longum F8: 23 reactions and 11 genes.
The model assigns no subsystems; reactions are grouped by the KEGG pathway of their KEGG reaction, so a group may be only a fragment of its pathway. Arrows are two-way because the pipeline did not curate directions.

- H(+) + oxalatosuccinate(3-) <-> CO(2) + 2-oxoglutarate in the intracellular. oxalosuccinate carboxy-lyase (2-oxoglutarate-forming) (EC 1.1.1.41, 1.1.1.42, 4.1.1.-), encoded by BIL_08930. KEGG R00268.
- NAD(+) + isocitrate(3-) <-> NADH(2-) + CO(2) + 2-oxoglutarate in the intracellular. Isocitrate:NAD+ oxidoreductase (decarboxylating) (EC 1.1.1.286, 1.1.1.41), encoded by BIL_08930. KEGG R00709.
- 2 H(+) + CO(2) + 2 reduced ferredoxin + succinyl-CoA(5-) <-> CoA + 2 oxidized ferredoxin + 2-oxoglutarate in the intracellular. 2-oxoglutarate:ferredoxin oxidoreductase (decarboxylating) (EC 1.2.7.3), encoded by BIL_13020. KEGG R01197.
- 2 H(+) + 2-oxoglutarate + Thiamine diphosphate <-> CO(2) + 3-Carboxy-1-hydroxypropyl-ThPP in the intracellular. R00621 (EC 1.2.4.2), encoded by BIL_13020. KEGG R00621.
- [Dihydrolipoyllysine-residue succinyltransferase] S-succinyldihydrolipoyllysine + Thiamine diphosphate <-> 3-Carboxy-1-hydroxypropyl-ThPP + Enzyme N6-(lipoyl)lysine in the intracellular. R03316 (EC 1.2.4.2), encoded by BIL_13020. KEGG R03316.
- H(+) + NADH(2-) + Enzyme N6-(lipoyl)lysine <-> dihydrolipoylprotein + NAD(+) in the intracellular. enzyme N6-(dihydrolipoyl)lysine:NAD+ oxidoreductase (EC 1.8.1.4), encoded by BIL_13020. KEGG R07618.
- dihydrolipoylprotein + succinyl-CoA(5-) <-> CoA + [Dihydrolipoyllysine-residue succinyltransferase] S-succinyldihydrolipoyllysine in the intracellular. succinyl-CoA:enzyme N6-(dihydrolipoyl)lysine S-succinyltransferase (EC 2.3.1.61), encoded by BIL_13020. KEGG R02570.
- dihydrolipoylprotein + acetyl-CoA(4-) <-> CoA + [Dihydrolipoyllysine-residue acetyltransferase] S-acetyldihydrolipoyllysine in the intracellular. acetyl-CoA:enzyme N6-(dihydrolipoyl)lysine S-acetyltransferase (EC 2.3.1.12), encoded by BIL_13020. KEGG R02569.
- H(+) + [Dihydrolipoyllysine-residue acetyltransferase] S-acetyldihydrolipoyllysine + Thiamine diphosphate <-> 2-Hydroxyethyl-ThPP + Enzyme N6-(lipoyl)lysine in the intracellular. R03270 (EC 1.2.4.1), encoded by BIL_13020. KEGG R03270.
- H(+) + H(+) + pyruvate + Thiamine diphosphate <-> CO(2) + 2-Hydroxyethyl-ThPP in the intracellular. pyruvate:thiamin diphosphate acetaldehydetransferase (decarboxylating) (EC 1.2.4.1, 2.2.1.6, 4.1.1.1), encoded by BIL_15560 or BIL_13020. KEGG R00014.
- H(+) + CO(2) + reduced ferredoxin + acetyl-CoA(4-) <-> CoA + oxidized ferredoxin + pyruvate in the intracellular. pyruvate:ferredoxin 2-oxidoreductase (CoA-acetylating) (EC 1.2.7.-, 1.2.7.1), encoded by BIL_11800 or BIL_13020. KEGG R01196.
- CO(2) + ADP + phosphoenolpyruvate <-> ATP + oxaloacetate in the intracellular. ATP:oxaloacetate carboxy-lyase (transphosphorylating;phosphoenolpyruvate-forming) (EC 4.1.1.49), encoded by BIL_19140. KEGG R00341.
- H2O + acetyl-CoA(4-) + oxaloacetate <-> H(+) + CoA + citrate in the intracellular. acetyl-CoA:oxaloacetate C-acetyltransferase (thioester-hydrolysing) (EC 2.3.3.1, 2.3.3.3, 4.1.3.7), encoded by BIL_02480. KEGG R00351.
- H2O + cis-aconitate(3-) <-> citrate in the intracellular. citrate hydro-lyase (cis-aconitate-forming) (EC 4.2.1.3, 4.2.1.4), encoded by BIL_07620. KEGG R01325.
- CoA + citrate + ATP <-> acetyl-CoA(4-) + oxaloacetate + ADP + phosphate in the intracellular. acetyl-CoA:oxaloacetate C-acetyltransferase [(pro-S)-carboxymethyl-forming, ADP-phosphorylating] (EC 2.3.3.8, 4.1.3.6), encoded by BIL_02480. KEGG R00352.
- H(+) + oxaloacetate + GTP <-> CO(2) + GDP(2-) + phosphoenolpyruvate in the intracellular. GTP:oxaloacetate carboxy-lyase (adding GTP;phosphoenolpyruvate-forming) (EC 4.1.1.32), encoded by BIL_19140. KEGG R00431.
- H(+) + CO(2) + phosphoenolpyruvate + IDP <-> ITP(3-) + oxaloacetate in the intracellular. ITP:oxaloacetate carboxy-lyase (adding ITP; phosphoenolpyruvate-forming) (EC 4.1.1.32, 4.1.1.49), encoded by BIL_19140. KEGG R00726.
- H(+) + phosphate + IDP + succinyl-CoA(5-) <-> CoA + succinate(2-) + ITP(3-) in the intracellular. Succinate:CoA ligase (IDP-forming) (EC 6.2.1.4), encoded by BIL_09500 or BIL_09510. KEGG R00727.
- ADP + phosphate + succinyl-CoA(5-) <-> CoA + succinate(2-) + ATP in the intracellular. Succinate:CoA ligase (ADP-forming) (EC 6.2.1.4, 6.2.1.5), encoded by BIL_09500 or BIL_09510. KEGG R00405.
- H(+) + CoA + succinate(2-) + GTP <-> GDP(2-) + phosphate + succinyl-CoA(5-) in the intracellular. Succinate:CoA ligase (GDP-forming) (EC 6.2.1.4), encoded by BIL_09500 or BIL_09510. KEGG R00432.
- succinate(2-) + Ubiquinone <-> Ubiquinol + fumarate(2-) in the intracellular. Succinate:ubiquinone oxidoreductase (EC 1.3.5.1), encoded by BIL_11660 or BIL_11670. KEGG R02164.
- H(+) + oxalatosuccinate(3-) + NADPH <-> NADP(+) + isocitrate(3-) in the intracellular. Isocitrate:NADP+ oxidoreductase (EC 1.1.1.42), encoded by BIL_08930. KEGG R01899.
- H2O + cis-aconitate(3-) <-> isocitrate(3-) in the intracellular. isocitrate hydro-lyase (cis-aconitate-forming) (EC 4.2.1.3), encoded by BIL_07620. KEGG R01900.

Subsystem: Citrate cycle (TCA cycle)